# Cardiolipin Biosynthesis CL(18:1(9Z)/16:1(9Z)/20:2(11Z,14Z)/18:2(9Z,12Z)) (SMP0652210)

Organism: Rattus norvegicus
Category: Metabolite Pathway / Metabolic
Propagated by homology from SMP0214322

## Summary
Cardiolipin (CL) is an important component of the inner mitochondrial membrane where it constitutes about 20% of the total lipid composition. It is essential for the optimal function of numerous enzymes that are involved in mitochondrial energy metabolism (Wikipedia). Cardiolipin biosynthesis occurs mainly in the mitochondria, but there also exists an alternative synthesis route for CDP-diacylglycerol that takes place in the endoplasmic reticulum. This second route may supplement this pathway. All membrane-localized enzymes are coloured dark green in the image. First, dihydroxyacetone phosphate (or glycerone phosphate) from glycolysis is used by the cytosolic enzyme glycerol-3-phosphate dehydrogenase [NAD(+)] to synthesize sn-glycerol 3-phosphate. Second, the mitochondrial outer membrane enzyme glycerol-3-phosphate acyltransferase esterifies an acyl-group to the sn-1 position of sn-glycerol 3-phosphate to form 1-acyl-sn-glycerol 3-phosphate (lysophosphatidic acid or LPA). Third, the enzyme 1-acyl-sn-glycerol-3-phosphate acyltransferase converts LPA into phosphatidic acid (PA or 1,2-diacyl-sn-glycerol 3-phosphate) by esterifying an acyl-group to the sn-2 position of the glycerol backbone. PA is then transferred to the inner mitochondrial membrane to continue cardiolipin synthesis. Fourth, magnesium-dependent phosphatidate cytidylyltransferase catalyzes the conversion of PA into CDP-diacylglycerol. Fifth, CDP-diacylglycerol--glycerol-3-phosphate 3-phosphatidyltransferase synthesizes phosphatidylglycerophosphate (PGP). Sixth, phosphatidylglycerophosphatase and protein-tyrosine phosphatase dephosphorylates PGP to form phosphatidylglycerol (PG). Last, cardiolipin synthase catalyzes the synthesis of cardiolipin by transferring a phosphatidyl group from a second CDP-diacylglycerol to PG. It requires a divalent metal cation cofactor.

## References
PMID 15057822, PMID 22673903, PMID 15489334, PMID 15632090